Biosynthesis of unsaturated fatty acids in Enterococcus faecium NRRL B-2354
Subsystem of Path2Models BMID000000142790, a genome-scale metabolic model of Enterococcus faecium NRRL B-2354. It holds 5 reactions and 6 genes.
The model assigns no subsystems; reactions are grouped by the KEGG pathway of their KEGG reaction, so a group may be only a fragment of its pathway. Arrows are two-way because the pipeline did not curate directions.

1. R07765 (MNXR1839_i), EC 1.3.1.93
   H(+) + NADH(2-) + (2E)-Octadecenoyl-[acp] <=> Octadecanoyl-[acyl-carrier protein] + NAD(+)  (intracellular)
   Genes: M7W_1803
   KEGG R07765

2. R07764 (MNXR148_i), EC 4.2.1.134
   H2O + (2E)-Octadecenoyl-[acp] <=> 3-Hydroxyoctadecanoyl-[acp]  (intracellular)
   Genes: M7W_1450 or M7W_1804
   KEGG R07764

3. R07763 (MNXR192_i), EC 1.1.1.100
   H(+) + 3-Oxostearoyl-[acp] + NADPH <=> 3-Hydroxyoctadecanoyl-[acp] + NADP(+)  (intracellular)
   Genes: M7W_1447 or M7W_351
   KEGG R07763

4. R07759 (MNXR60504_i), EC 1.1.1.-, 1.1.1.211, 1.1.1.330
   H(+) + 3-oxooctadecanoyl-CoA(4-) + NADPH <=> 3-hydroxyoctadecanoyl-CoA(4-) + NADP(+)  (intracellular)
   Genes: M7W_1447 or M7W_351
   KEGG R07759

5. R07762 (MNXR36453_i), EC 2.3.1.179, 2.3.1.199, 2.3.1.41
   CO(2) + 3-Oxostearoyl-[acp] + holo-[acyl-carrier protein] <=> carboxyacetyl-[acyl-carrier protein] + palmitoyl-[acyl-carrier protein]  (intracellular)
   Genes: M7W_1448
   KEGG R07762

Genes: M7W_1803, M7W_1450, M7W_1804, M7W_1448, M7W_1447, M7W_351